iPfu, Genome-scale metabolic model of Pyrococcus furiosus Strain DSM 3638 (zhanglab/GEM-iPfu): "Aromatic amino acids metabolism, Tyrosine, Tryptophan and Phenylalanine Metabolism"
Organism: an organism or community that the file does not name
15 reactions and 14 genes.

1. Tryptophan synthase beta subunit (TrpB) (R00674), EC 4.2.1.20, 4.2.1.122
   L-Serine (Ser-L) + Indole <=> H2O + L-Tryptophan (Trp-L)  (cytosol)
   Genes: PF1706 or PF1592
   Evidence: PMID 24835339, 26553994, 12435500, 21090805
   Note: "two tryptophan synthase beta-subunit paralogs have been reported in Thermococcus kodakarensis (pmid:24835339)"

2. L-Tryptophan:2-oxoglutarate aminotransferase (AroAT) (R00684), EC 2.6.1.57
   2-Oxoglutarate (Akg) + L-Tryptophan (Trp-L) <=> L-Glutamic acid (Glu-L) + Indolepyruvate  (cytosol)
   Genes: PF0121
   Evidence: PMID 15803651

3. L-Phenylalanine:2-oxoglutarate aminotransferase (AroAT) (R00694), EC 2.6.1.57
   2-Oxoglutarate (Akg) + L-Phenylalanine (Phe-L) <=> L-Glutamic acid (Glu-L) + Phenylpyruvate  (cytosol)
   Genes: PF0121
   Evidence: PMID 15803651

4. L-Tyrosine:2-oxoglutarate aminotransferase (AroAT) (R00734), EC 2.6.1.57
   2-Oxoglutarate (Akg) + L-Tyrosine (Tyr-L) <=> L-Glutamic acid (Glu-L) + 3-(4-Hydroxyphenyl)pyruvate  (cytosol)
   Genes: PF0121
   Evidence: PMID 15803651

5. 4-Hydroxyphenylpyruvate ferredoxin oxidoreductase (IOR) (ior3), EC 1.2.7.8
   Coenzyme A (CoA) + 2 Oxidized ferredoxin (2[4Fe-4S]) (Fdox) + 3-(4-Hydroxyphenyl)pyruvate <=> CO2 + 2 Proton (H+) + 2 Reduced ferredoxin (2[4Fe-4S]) (Fdred) + 4-Hydroxyphenylacetyl-CoA  (cytosol)
   Genes: PF0534 and (PF0845 or PF0533)
   Evidence: PMID 24163338

6. 3-(indol-3-yl)pyruvate ferredoxin oxidoreductase (IOR) (R07161_H), EC 1.2.7.8
   Coenzyme A (CoA) + 2 Oxidized ferredoxin (2[4Fe-4S]) (Fdox) + Indolepyruvate <=> CO2 + 2 Proton (H+) + 2 Reduced ferredoxin (2[4Fe-4S]) (Fdred) + S-2-(indol-3-yl)acetyl-CoA  (cytosol)
   Genes: PF0534 and (PF0845 or PF0533)
   Evidence: PMID 24163338

7. Phenylpyruvate ferredoxin oxidoreductase (IOR) (ior2), EC 1.2.7.8
   Coenzyme A (CoA) + 2 Oxidized ferredoxin (2[4Fe-4S]) (Fdox) + Phenylpyruvate <=> CO2 + 2 Proton (H+) + 2 Reduced ferredoxin (2[4Fe-4S]) (Fdred) + Phenylacetyl-CoA  (cytosol)
   Genes: PF0534 and (PF0845 or PF0533)
   Evidence: PMID 24163338

8. ADP-dependent Phenylacetate:CoA synthetase (ACS2-A, ACS5-A) (acs6), EC 6.2.1.13
   ADP + Phosphate + Phenylacetyl-CoA => ATP + Coenzyme A (CoA) + Phenylacetic acid  (cytosol)
   Genes: PF1837 and (PF1838 or PF0532)
   Evidence: PMID 24669200

9. GDP-dependent Phenylacetate:CoA synthetase (ACS2-G, ACS5-G) (acs6G), EC 6.2.1.13
   Phosphate + GDP + Phenylacetyl-CoA => Coenzyme A (CoA) + GTP + Phenylacetic acid  (cytosol)
   Genes: PF1787 and (PF1838 or PF0532)
   Evidence: PMID 24669200

10. ADP-denpendent Indolylacetate:CoA synthetase (ACS2-A, ACS4-A) (acs8), EC 6.2.1.13
   ADP + Phosphate + S-2-(indol-3-yl)acetyl-CoA => ATP + Coenzyme A (CoA) + Indole-3-acetate  (cytosol)
   Genes: PF1837 and (PF1085 or PF0532)
   Evidence: PMID 24669200

11. GDP-denpendent Indolylacetate:CoA synthetase (ACS2-G, ACS4-G) (acs8G), EC 6.2.1.13
   Phosphate + GDP + S-2-(indol-3-yl)acetyl-CoA => Coenzyme A (CoA) + GTP + Indole-3-acetate  (cytosol)
   Genes: PF1787 and (PF1085 or PF0532)
   Evidence: PMID 24669200

12. ADP-dependent (4-Hydroxyphenyl)acetate:CoA synthetase (ACS2-A, ACS5-A) (acs7), EC 6.2.1.13
   ADP + Phosphate + 4-Hydroxyphenylacetyl-CoA => ATP + Coenzyme A (CoA) + 4-Hydroxyphenylacetate  (cytosol)
   Genes: PF1837 and (PF1838 or PF0532)
   Evidence: PMID 24669200

13. GDP-dependent (4-Hydroxyphenyl)acetate:CoA synthetase (ACS2-G, ACS5-G) (acs7G), EC 6.2.1.13
   Phosphate + GDP + 4-Hydroxyphenylacetyl-CoA => Coenzyme A (CoA) + GTP + 4-Hydroxyphenylacetate  (cytosol)
   Genes: PF1787 and (PF1838 or PF0532)
   Evidence: PMID 24669200

14. L-Tyrosine:tRNA(Tyr) ligase (AMP-forming) (R02918), EC 6.1.1.1
   ATP + L-Tyrosine (Tyr-L) + tRNA(Tyr) <=> Diphosphate + AMP + L-Tyrosyl-tRNA(Tyr)  (cytosol)
   Genes: PF0862

15. L-Phenylalanine:tRNA(Ala) ligase (AMP-forming) (R03660), EC 6.1.1.20
   ATP + L-Phenylalanine (Phe-L) + tRNA(Phe) <=> Diphosphate + AMP + L-Phenylalanyl-tRNA(Phe)  (cytosol)
   Genes: PF0990 and PF0989

Genes: PF1706, PF1592, PF0121, PF0862, PF0990, PF0989, PF0534, PF0845, PF0533, PF1837, PF1838, PF0532, PF1787, PF1085